One subsystem of Path2Models BMID000000142282, a genome-scale metabolic model of Streptococcus thermophilus (strain ND03): 29 reactions and 19 genes.
The model assigns no subsystems; reactions are grouped by the KEGG pathway of their KEGG reaction, so a group may be only a fragment of its pathway. Arrows are two-way because the pipeline did not curate directions.

1. L-serine hydro-lyase [adding 1-C-(indol-3-yl)glycerol 3-phosphate; L-tryptophan and glyceraldehyde-3-phosphate-forming], EC 4.2.1.20
   H2O + D-glyceraldehyde 3-phosphate + L-tryptophan zwitterion <=> L-serine + (1S,2R)-1-C-(indol-3-yl)glycerol 3-phosphate(2-)  (intracellular)
   Genes: STND_1521 or STND_1522

2. (1S,2R)-1-C-(indol-3-yl)glycerol 3-phosphate D-glyceraldehyde-3-phosphate-lyase, EC 4.1.2.8, 4.2.1.20
   indole + D-glyceraldehyde 3-phosphate <=> (1S,2R)-1-C-(indol-3-yl)glycerol 3-phosphate(2-)  (intracellular)
   Genes: STND_1521

3. 1-(2-Carboxyphenylamino)-1-deoxy-D-ribulose-5-phosphate carboxy-lyase(cyclizing), EC 4.1.1.48
   H(+) + 1-(2-carboxylatophenylamino)-1-deoxy-D-ribulose 5-phosphate(3-) <=> CO(2) + H2O + (1S,2R)-1-C-(indol-3-yl)glycerol 3-phosphate(2-)  (intracellular)
   Genes: STND_1524

4. prephenate hydro-lyase (decarboxylating; phenylpyruvate-forming), EC 1.3.1.12, 4.2.1.51, 4.2.1.91
   H(+) + prephenate <=> CO(2) + H2O + keto-phenylpyruvate  (intracellular)
   Genes: STND_0647

5. L-arogenate hydro-lyase (decarboxylating; L-phenylalanine-forming), EC 4.2.1.51, 4.2.1.91
   H(+) + L-arogenate(1-) <=> CO(2) + H2O + L-phenylalanine  (intracellular)
   Genes: STND_0647

6. Prephenate:NAD+ oxidoreductase(decarboxylating), EC 1.3.1.12, 1.3.1.43, 1.3.1.52
   prephenate + NAD(+) <=> NADH(2-) + CO(2) + 3-(4-hydroxyphenyl)pyruvate  (intracellular)
   Genes: STND_0642

7. L-tyrosine:2-oxoglutarate aminotransferase, EC 2.6.1.1, 2.6.1.5, 2.6.1.57, 2.6.1.9
   2-oxoglutarate + L-tyrosine zwitterion <=> 3-(4-hydroxyphenyl)pyruvate + L-glutamate  (intracellular)
   Genes: STND_1176

8. Prephenate:NADP+ oxidoreductase(decarboxylating), EC 1.3.1.13, 1.3.1.43
   CO(2) + 3-(4-hydroxyphenyl)pyruvate + NADPH <=> NADP(+) + prephenate  (intracellular)
   Genes: STND_0642

9. Shikimate:NADP+ 3-oxidoreductase, EC 1.1.1.25, 1.1.1.282
   H(+) + NADPH + 3-Dehydroshikimate <=> NADP(+) + shikimate  (intracellular)
   Genes: STND_0639

10. ATP:shikimate 3-phosphotransferase, EC 2.7.1.71
   H(+) + 3-phosphoshikimate + ADP <=> ATP + shikimate  (intracellular)
   Genes: STND_0646

11. Shikimate:pyrroloquinoline-quinone 3-oxidoreductase, EC 1.1.5.8, 1.1.99.25
   3-Dehydroshikimate + pyrroloquinoline quinol(3-) <=> pyrroloquinoline quinone + shikimate  (intracellular)
   Genes: STND_0639

12. shikimate:NAD+ 3-oxidoreductase, EC 1.1.1.-, 1.1.1.25, 1.1.1.282
   H(+) + NADH(2-) + 3-Dehydroshikimate <=> shikimate + NAD(+)  (intracellular)
   Genes: STND_0639

13. L-phenylalanine:NAD+ oxidoreductase (deaminating), EC 1.4.1.20, 1.4.1.9
   H2O + NAD(+) + L-phenylalanine <=> H(+) + NADH(2-) + NH4(+) + keto-phenylpyruvate  (intracellular)
   Genes: STND_1176

14. chorismate pyruvate-lyase (amino-accepting; anthranilate-forming), EC 4.1.3.27
   H(+) + anthranilate + H2O + pyruvate <=> NH4(+) + chorismate(2-)  (intracellular)
   Genes: STND_1526 or STND_1527

15. 5-O-(1-Carboxyvinyl)-3-phosphoshikimate phosphate-lyase (chorismate-forming), EC 4.2.3.5
   chorismate(2-) + phosphate <=> 5-O-(1-carboxylatovinyl)-3-phosphonatoshikimate  (intracellular)
   Genes: STND_0641

16. Phosphoenolpyruvate:3-phosphoshikimate 5-O-(1-carboxyvinyl)-transferase, EC 2.5.1.19
   3-phosphoshikimate + phosphoenolpyruvate <=> 5-O-(1-carboxylatovinyl)-3-phosphonatoshikimate + phosphate  (intracellular)
   Genes: STND_0645

17. Chorismate pyruvate-lyase (amino-accepting), EC 4.1.3.27
   H(+) + anthranilate + pyruvate + L-glutamate <=> chorismate(2-) + L-glutamine zwitterion  (intracellular)
   Genes: STND_1526 or STND_1527

18. Chorismate pyruvatemutase, EC 5.4.99.5
   chorismate(2-) <=> prephenate  (intracellular)
   Genes: STND_1114

19. L-Phenylalanine:oxygen oxidoreductase (deaminating), EC 1.4.3.2
   H2O + dioxygen + L-phenylalanine <=> NH4(+) + keto-phenylpyruvate + hydrogen peroxide  (intracellular)
   Genes: STND_1176

20. L-Tyrosine:oxygen oxidoreductase (deaminating), EC 1.4.3.2
   H(+) + H2O + dioxygen + L-tyrosine zwitterion <=> H(+) + NH4(+) + 3-(4-hydroxyphenyl)pyruvate + hydrogen peroxide  (intracellular)
   Genes: STND_1176

21. L-tyrosine:pyruvate aminotransferase, EC 2.6.1.58
   pyruvate + L-tyrosine zwitterion <=> 3-(4-hydroxyphenyl)pyruvate + L-alanine zwitterion  (intracellular)
   Genes: STND_1176

22. L-phenylalanine:pyruvate aminotransferase, EC 2.6.1.58
   pyruvate + L-phenylalanine <=> keto-phenylpyruvate + L-alanine zwitterion  (intracellular)
   Genes: STND_1176

23. L-Phenylalanine:2-oxoglutarate aminotransferase, EC 2.6.1.1, 2.6.1.24, 2.6.1.42, 2.6.1.5, 2.6.1.57, 2.6.1.58, 2.6.1.60, 2.6.1.7, 2.6.1.9
   2-oxoglutarate + L-phenylalanine <=> keto-phenylpyruvate + L-glutamate  (intracellular)
   Genes: STND_1176

24. L-serine hydro-lyase (adding indole; L-tryptophan-forming), EC 4.2.1.122, 4.2.1.20
   H2O + L-tryptophan zwitterion <=> indole + L-serine  (intracellular)
   Genes: STND_1522 or STND_1521

25. Phosphoenolpyruvate:D-erythrose-4-phosphate C-(1-carboxyvinyl)transferase (phosphate hydrolysing, 2-carboxy-2-oxoethyl-forming), EC 2.5.1.54, 4.1.2.15
   H2O + D-erythrose 4-phosphate(2-) + phosphoenolpyruvate <=> 7-phospho-2-dehydro-3-deoxy-D-arabino-heptonate + phosphate  (intracellular)
   Genes: STND_1664 or STND_1665

26. 2-Dehydro-3-deoxy-D-arabino-heptonate 7-phosphate phosphate-lyase (cyclyzing), EC 4.2.3.4, 4.6.1.3
   (-)-3-dehydroquinate + phosphate <=> 7-phospho-2-dehydro-3-deoxy-D-arabino-heptonate  (intracellular)
   Genes: STND_0640

27. N-(5-Phospho-D-ribosyl)anthranilate:pyrophosphate phosphoribosyl-transferase, EC 2.4.2.18
   anthranilate + 5-phosphoribosyl diphosphate <=> diphosphate(3-) + N-(5-phosphonato-beta-D-ribosyl)anthranilate  (intracellular)
   Genes: STND_1525

28. N-(5-Phospho-beta-D-ribosyl)anthranilate ketol-isomerase, EC 5.3.1.24
   N-(5-phosphonato-beta-D-ribosyl)anthranilate <=> 1-(2-carboxylatophenylamino)-1-deoxy-D-ribulose 5-phosphate(3-)  (intracellular)
   Genes: STND_1523

29. 3-Dehydroquinate hydro-lyase, EC 4.2.1.10
   H2O + 3-Dehydroshikimate <=> (-)-3-dehydroquinate  (intracellular)
   Genes: STND_0638

Genes: STND_1521, STND_1522, STND_1176, STND_1664, STND_1665, STND_0641, STND_1524, STND_1523, STND_1525, STND_1526, STND_1527, STND_1114, STND_0647, STND_0642, STND_0645, STND_0646, STND_0639, STND_0638, STND_0640

Subsystem: Phenylalanine, tyrosine and tryptophan biosynthesis